Starch and sucrose metabolism in Acinetobacter radioresistens SK82
Subsystem of AGORA2 Acinetobacter radioresistens SK82, a genome-scale metabolic model of Acinetobacter radioresistens SK82, version 2.01. It holds 3 reactions and 4 genes.

1. Sucrose:sucrose 1F-beta-D-fructosyltransferase (S1FBFRCTSLT)
   2 Sucrose <-> 1F-beta-D-Fructosylsucrose + D-glucose  (cytosol)
   Genes: ACIRA0001_RS00325 or WP_005017746.1

2. alpha,alpha-trehalose-phosphate synthase (UDP-forming) (TRE6PS), EC 2.4.1.15
   D-Glucose 6-phosphate + UDPglucose -> proton + alpha,alpha-Trehalose 6-phosphate + UDP  (cytosol)
   Genes: ACIRA0001_RS02900
   MetaNetX MNXR69996

3. trehalose-phosphatase (TRE6PP), EC 3.1.3.12
   Water + alpha,alpha-Trehalose 6-phosphate -> hydrogenphosphate + Trehalose  (cytosol)
   Genes: ACIRA0001_RS02895
   MetaNetX MNXR5121

Genes: ACIRA0001_RS00325, WP_005017746.1, ACIRA0001_RS02895, ACIRA0001_RS02900